NausubeliERTm2 (maureencarey/paradigm): Fatty Acid Metabolism
Organism: an organism or community that the file does not name
10 reactions and 2 genes.
The model file names no subsystems; reactions are grouped by the subsystem or pathway that their identifiers have in BiGG, VMH, KEGG or MetaCyc, so a group may be only a fragment of its pathway.

- Acetyl-CoA + 8 H+ + 3 Malonyl CoA C24H33N7O19P3S + 6 NADPH -> 3 CO2 + 4 CoA + 2 H2O + 6 NADP+ + Octanoate (n-C8:0) in the cytosol. Fatty acid synthase  n C80   lumped reaction (EC 2.3.1.85), encoded by NERG_02227-t26_1-p1.
- 3 H+ + Malonyl CoA C24H33N7O19P3S + 2 NADPH + Octanoate (n-C8:0) -> CO2 + CoA + Decanoate (n-C10:0) + H2O + 2 NADP+ in the cytosol. Fatty acid synthase  n C100 (EC 2.3.1.85), encoded by NERG_02227-t26_1-p1.
- Decanoate (n-C10:0) + 3 H+ + Malonyl CoA C24H33N7O19P3S + 2 NADPH -> CO2 + CoA + Dodecanoate (n-C12:0) + H2O + 2 NADP+ in the cytosol. Fatty acid synthase  n C120 (EC 2.3.1.85), encoded by NERG_02227-t26_1-p1.
- Dodecanoate (n-C12:0) + 3 H+ + Malonyl CoA C24H33N7O19P3S + 2 NADPH -> CO2 + CoA + H2O + 2 NADP+ + Tetradecanoate (n-C14:0) in the cytosol. Fatty acid synthase  n C140 (EC 2.3.1.85), encoded by NERG_02227-t26_1-p1.
- 3 H+ + Malonyl CoA C24H33N7O19P3S + 2 NADPH + Tetradecanoate (n-C14:0) -> CO2 + CoA + H2O + Hexadecanoate (n-C16:0) + 2 NADP+ in the cytosol. Fatty acid synthase  n C160 (EC 2.3.1.85), encoded by NERG_02227-t26_1-p1.
- 3 H+ + Hexadecanoate (n-C16:0) + Malonyl CoA C24H33N7O19P3S + 2 NADPH -> CO2 + CoA + H2O + 2 NADP+ + Octadecanoate (n-C18:0) in the cytosol. Fatty acid synthase  n C180 (EC 2.3.1.85), encoded by NERG_02227-t26_1-p1.
- ATP + CoA + Dodecanoate (n-C12:0) -> AMP + Dodecanoyl-CoA (n-C12:0CoA) + Diphosphate in the cytosol. Long-Chain-Fatty-Acid Coenzyme A Ligase, no gene assigned.
- ATP + Coniferonic acid (18:4(5Z,9Z,12Z,15Z)) + CoA -> AMP + Coniferonyl-coa + H+ + Diphosphate in the cytosol. Coniferonic acid:CoA ligase (AMP-forming), encoded by NERG_02008-t26_1-p1.
- ATP + CoA + Tetradecenoate (n-C14:1) -> AMP + Diphosphate + Tetradecenoyl-CoA (n-C14:1CoA) in the cytosol. Fatty acid  CoA ligase  tetradecenoate (EC 6.2.1.3), encoded by NERG_02008-t26_1-p1.
- ATP + CoA + Pinolenic acid (18:3(5Z,9Z,12Z)) -> AMP + Pinolenyl-coa + Diphosphate in the cytosol. Pinolenic acid:CoA ligase (AMP-forming), encoded by NERG_02008-t26_1-p1.

Genes: NERG_02227-t26_1-p1, NERG_02008-t26_1-p1